Path2Models BMID000000142582: Tropane, piperidine and pyridine alkaloid biosynthesis
Organism: Bartonella quintana RM-11
2 reactions and 1 gene.
The model assigns no subsystems; reactions are grouped by the KEGG pathway of their KEGG reaction, so a group may be only a fragment of its pathway. Arrows are two-way because the pipeline did not curate directions.

1. L-Phenylalanine:2-oxoglutarate aminotransferase (MNXR32168_i), EC 2.6.1.1, 2.6.1.24, 2.6.1.42, 2.6.1.5, 2.6.1.57, 2.6.1.58, 2.6.1.60, 2.6.1.7, 2.6.1.9
   2-oxoglutarate + L-phenylalanine ⇌ keto-phenylpyruvate + L-glutamate  (intracellular)
   Genes: RM11_0874

2. L-phenylalanine:pyruvate aminotransferase (MNXR8072_i), EC 2.6.1.58
   pyruvate + L-phenylalanine ⇌ keto-phenylpyruvate + L-alanine zwitterion  (intracellular)
   Genes: RM11_0874